A KEGG organism pathway
Organism: Kocuria rosea (Prokaryotes > Bacteria > Actinomycetota > Kocuria) (part 1 of 2)
Projected from a reference pathway through KEGG orthologs, so not all of it need apply to this organism.

Reaction sequence 1:
Step 1: Pyruvate <=> (S)-2-Acetolactate. (S)-2-Acetolactate + CO2 <=> 2 Pyruvate (R00226, EC 2.2.1.6). Catalysed by acetolactate synthase I/II/III large subunit: EQG70_00095, EQG70_07345; acetolactate synthase I/III small subunit: ilvN (EQG70_07350).
Step 2: (S)-2-Acetolactate <=> 3-Hydroxy-3-methyl-2-oxobutanoic acid (R05071, EC 1.1.1.86). Catalysed by ketol-acid reductoisomerase: ilvC (EQG70_07355).
Step 3: 3-Hydroxy-3-methyl-2-oxobutanoic acid <=> (R)-2,3-Dihydroxy-3-methylbutanoate. (R)-2,3-Dihydroxy-3-methylbutanoate + NADP+ <=> 3-Hydroxy-3-methyl-2-oxobutanoic acid + NADPH + H+ (R04440, EC 1.1.1.86). Catalysed by ketol-acid reductoisomerase: ilvC.
* Alternative to steps 2-3: (S)-2-Acetolactate => (R)-2,3-Dihydroxy-3-methylbutanoate. (R)-2,3-Dihydroxy-3-methylbutanoate + NADP+ <=> (S)-2-Acetolactate + NADPH + H+ (R04439, EC 1.1.1.86). Catalysed by ketol-acid reductoisomerase: ilvC.
Step 4: (R)-2,3-Dihydroxy-3-methylbutanoate <=> 3-Methyl-2-oxobutanoic acid. (R)-2,3-Dihydroxy-3-methylbutanoate <=> 3-Methyl-2-oxobutanoic acid + H2O (R04441, EC 4.2.1.9). Catalysed by dihydroxy-acid dehydratase: EQG70_03540, ilvD (EQG70_15875).
Step 5: 3-Methyl-2-oxobutanoic acid <=> L-Valine. L-Valine + 2-Oxoglutarate <=> 3-Methyl-2-oxobutanoic acid + L-Glutamate (R01214, EC 2.6.1.42). Catalysed by branched-chain amino acid aminotransferase: EQG70_07375.
Step 6: New starting compound: 2-Oxobutanoate <=> (S)-2-Aceto-2-hydroxybutanoate. Pyruvate + 2-Oxobutanoate <=> (S)-2-Aceto-2-hydroxybutanoate + CO2 (R08648, EC 2.2.1.6). Catalysed by acetolactate synthase I/II/III large subunit: EQG70_00095, EQG70_07345; acetolactate synthase I/III small subunit: ilvN.
Step 7: (S)-2-Aceto-2-hydroxybutanoate <=> (R)-3-Hydroxy-3-methyl-2-oxopentanoate (R05069, EC 1.1.1.86). Catalysed by ketol-acid reductoisomerase: ilvC.
Step 8: (R)-3-Hydroxy-3-methyl-2-oxopentanoate <=> (R)-2,3-Dihydroxy-3-methylpentanoate. (R)-2,3-Dihydroxy-3-methylpentanoate + NADP+ <=> (R)-3-Hydroxy-3-methyl-2-oxopentanoate + NADPH + H+ (R05068, EC 1.1.1.86). Catalysed by ketol-acid reductoisomerase: ilvC.
Step 9: (R)-2,3-Dihydroxy-3-methylpentanoate <=> (S)-3-Methyl-2-oxopentanoic acid. (R)-2,3-Dihydroxy-3-methylpentanoate <=> (S)-3-Methyl-2-oxopentanoic acid + H2O (R05070, EC 4.2.1.9). Catalysed by dihydroxy-acid dehydratase: EQG70_03540, ilvD.
Step 10: (S)-3-Methyl-2-oxopentanoic acid <=> L-Isoleucine. L-Isoleucine + 2-Oxoglutarate <=> (S)-3-Methyl-2-oxopentanoic acid + L-Glutamate (R02199, EC 2.6.1.42). Catalysed by branched-chain amino acid aminotransferase: EQG70_07375.

Reaction sequence 2:
Step 1: 5-Phospho-alpha-D-ribose 1-diphosphate <=> 1-(5-Phospho-D-ribosyl)-ATP. 1-(5-Phospho-D-ribosyl)-ATP + Diphosphate <=> ATP + 5-Phospho-alpha-D-ribose 1-diphosphate (R01071, EC 2.4.2.17). Catalysed by ATP phosphoribosyltransferase: EQG70_10825.
Step 2: 1-(5-Phospho-D-ribosyl)-ATP <=> Phosphoribosyl-AMP. 1-(5-Phospho-D-ribosyl)-ATP + H2O <=> Phosphoribosyl-AMP + Diphosphate (R04035, EC 3.6.1.31). Catalysed by phosphoribosyl-ATP pyrophosphohydrolase: EQG70_10830.
Step 3: Phosphoribosyl-AMP <=> 5-(5-Phospho-D-ribosylaminoformimino)-1-(5-phosphoribosyl)-imidazole-4-carboxamide. Phosphoribosyl-AMP + H2O <=> 5-(5-Phospho-D-ribosylaminoformimino)-1-(5-phosphoribosyl)-imidazole-4-carboxamide (R04037, EC 3.5.4.19). Catalysed by phosphoribosyl-AMP cyclohydrolase: hisI (EQG70_10790).
Step 4: 5-(5-Phospho-D-ribosylaminoformimino)-1-(5-phosphoribosyl)-imidazole-4-carboxamide <=> N-(5'-Phospho-D-1'-ribulosylformimino)-5-amino-1-(5''-phospho-D-ribosyl)-4-imidazolecarboxamide (R04640, EC 5.3.1.16). Catalysed by phosphoribosyl isomerase A: priA (EQG70_11700).
Step 5: N-(5'-Phospho-D-1'-ribulosylformimino)-5-amino-1-(5''-phospho-D-ribosyl)-4-imidazolecarboxamide <=> D-erythro-1-(Imidazol-4-yl)glycerol 3-phosphate. N-(5'-Phospho-D-1'-ribulosylformimino)-5-amino-1-(5''-phospho-D-ribosyl)-4-imidazolecarboxamide + L-Glutamine <=> D-erythro-1-(Imidazol-4-yl)glycerol 3-phosphate + 1-(5'-Phosphoribosyl)-5-amino-4-imidazolecarboxamide + L-Glutamate (R04558, EC 4.3.2.10). Catalysed by imidazole glycerol-phosphate synthase subunit HisF: hisF (EQG70_10820); imidazole glycerol-phosphate synthase subunit HisH: hisH (EQG70_11705).
Step 6: D-erythro-1-(Imidazol-4-yl)glycerol 3-phosphate <=> 3-(Imidazol-4-yl)-2-oxopropyl phosphate. D-erythro-1-(Imidazol-4-yl)glycerol 3-phosphate <=> 3-(Imidazol-4-yl)-2-oxopropyl phosphate + H2O (R03457, EC 4.2.1.19). Catalysed by imidazoleglycerol-phosphate dehydratase: hisB (EQG70_11710).
Step 7: 3-(Imidazol-4-yl)-2-oxopropyl phosphate <=> L-Histidinol phosphate. L-Histidinol phosphate + 2-Oxoglutarate <=> 3-(Imidazol-4-yl)-2-oxopropyl phosphate + L-Glutamate (R03243, EC 2.6.1.9). Catalysed by histidinol-phosphate aminotransferase: EQG70_04265, EQG70_11715.
Step 8: L-Histidinol phosphate <=> L-Histidinol. L-Histidinol phosphate + H2O <=> L-Histidinol + Orthophosphate (R03013, EC 3.1.3.15). Catalysed by histidinol-phosphatase: hisN (EQG70_06940).
Step 9: L-Histidinol <=> L-Histidinal. L-Histidinol + NAD+ <=> L-Histidinal + NADH + H+ (R03012, EC 1.1.1.23). Catalysed by histidinol dehydrogenase: hisD (EQG70_11170).
Step 10: L-Histidinal <=> L-Histidine. L-Histidinal + H2O + NAD+ <=> L-Histidine + NADH + H+ (R01163, EC 1.1.1.23). Catalysed by histidinol dehydrogenase: hisD.

Reaction sequence 3:
Step 1: Acetyl-CoA + Oxaloacetate <=> Citrate. Citrate + CoA <=> Acetyl-CoA + H2O + Oxaloacetate (R00351, EC 2.3.3.1). Catalysed by citrate synthase: EQG70_06400, EQG70_16995.
Step 2: Citrate <=> cis-Aconitate. Citrate <=> cis-Aconitate + H2O (R01325, EC 4.2.1.3). Catalysed by aconitate hydratase: EQG70_08795, EQG70_10960.
Step 3: cis-Aconitate <=> Isocitrate. Isocitrate <=> cis-Aconitate + H2O (R01900, EC 4.2.1.3). Catalysed by aconitate hydratase: EQG70_08795, EQG70_10960.
Step 4: Isocitrate <=> Glyoxylate. Isocitrate <=> Succinate + Glyoxylate (R00479, EC 4.1.3.1). Catalysed by isocitrate/methylisocitrate lyase: aceA (EQG70_05325).
Step 5: Acetyl-CoA + Glyoxylate <=> (S)-Malate. (S)-Malate + CoA <=> Acetyl-CoA + H2O + Glyoxylate (R00472, EC 2.3.3.9). Catalysed by malate synthase: EQG70_05330, aceB (EQG70_15685).
Step 6: (S)-Malate <=> Oxaloacetate. (S)-Malate + NAD+ <=> Oxaloacetate + NADH + H+ (R00342, EC 1.1.1.37). Catalysed by malate dehydrogenase: EQG70_11050.

Reaction sequence 4:
Step 1: L-Aspartate <=> 4-Phospho-L-aspartate. ATP + L-Aspartate <=> ADP + 4-Phospho-L-aspartate (R00480, EC 2.7.2.4). Catalysed by aspartate kinase: EQG70_03700.
Step 2: 4-Phospho-L-aspartate <=> L-Aspartate 4-semialdehyde. L-Aspartate 4-semialdehyde + Orthophosphate + NADP+ <=> 4-Phospho-L-aspartate + NADPH + H+ (R02291, EC 1.2.1.11). Catalysed by aspartate-semialdehyde dehydrogenase: asd (EQG70_05595).
Step 3: L-Aspartate 4-semialdehyde <=> L-Homoserine. L-Homoserine + NAD+ <=> L-Aspartate 4-semialdehyde + NADH + H+ (R01773, EC 1.1.1.3). Catalysed by homoserine dehydrogenase: EQG70_07060. Alternatively: L-Homoserine + NADP+ <=> L-Aspartate 4-semialdehyde + NADPH + H+ (R01775, EC 1.1.1.3). Catalysed by homoserine dehydrogenase: EQG70_07060.
Step 4: L-Homoserine <=> O-Phospho-L-homoserine. ATP + L-Homoserine <=> ADP + O-Phospho-L-homoserine (R01771, EC 2.7.1.39). Catalysed by homoserine kinase: EQG70_07070.
Step 5: O-Phospho-L-homoserine <=> L-Threonine. O-Phospho-L-homoserine + H2O <=> L-Threonine + Orthophosphate (R01466, EC 4.2.3.1). Catalysed by threonine synthase: EQG70_07065.

Reaction sequence 5:
Step 1: 3-Methyl-2-oxobutanoic acid + Acetyl-CoA <=> alpha-Isopropylmalate. alpha-Isopropylmalate + CoA <=> Acetyl-CoA + 3-Methyl-2-oxobutanoic acid + H2O (R01213, EC 2.3.3.13). Catalysed by 2-isopropylmalate synthase: leuA (EQG70_09590).
Step 2: alpha-Isopropylmalate <=> (2R,3S)-3-Isopropylmalate. alpha-Isopropylmalate <=> 2-Isopropylmaleate + H2O (R03968, EC 4.2.1.33). Catalysed by 3-isopropylmalate/(R)-2-methylmalate dehydratase large subunit: leuC (EQG70_07485); 3-isopropylmalate/(R)-2-methylmalate dehydratase small subunit: leuD (EQG70_07490). Then: (2R,3S)-3-Isopropylmalate <=> 2-Isopropylmaleate + H2O (R04001, EC 4.2.1.33). Catalysed by 3-isopropylmalate/(R)-2-methylmalate dehydratase large subunit: leuC; 3-isopropylmalate/(R)-2-methylmalate dehydratase small subunit: leuD.
Step 3: (2R,3S)-3-Isopropylmalate => 4-Methyl-2-oxopentanoate. (2R,3S)-3-Isopropylmalate + NAD+ <=> (2S)-2-Isopropyl-3-oxosuccinate + NADH + H+ (R04426, EC 1.1.1.85). Catalysed by 3-isopropylmalate dehydrogenase: EQG70_07370. Then: 4-Methyl-2-oxopentanoate + CO2 <=> (2S)-2-Isopropyl-3-oxosuccinate (R01652). Non-enzymatic.

Reaction sequence 6:
Step 1: Dimethylallyl diphosphate + Isopentenyl diphosphate <=> Geranyl diphosphate. Dimethylallyl diphosphate + Isopentenyl diphosphate <=> Diphosphate + Geranyl diphosphate (R01658, EC 2.5.1.1). Catalysed by geranylgeranyl diphosphate synthase, type I: EQG70_11290, EQG70_15390.
Step 2: Geranyl diphosphate + Isopentenyl diphosphate <=> trans,trans-Farnesyl diphosphate. Geranyl diphosphate + Isopentenyl diphosphate <=> Diphosphate + trans,trans-Farnesyl diphosphate (R02003, EC 2.5.1.10). Catalysed by geranylgeranyl diphosphate synthase, type I: EQG70_11290, EQG70_15390.
Step 3: trans,trans-Farnesyl diphosphate + Isopentenyl diphosphate <=> Geranylgeranyl diphosphate. trans,trans-Farnesyl diphosphate + Isopentenyl diphosphate <=> Diphosphate + Geranylgeranyl diphosphate (R02061, EC 2.5.1.29). Catalysed by geranylgeranyl diphosphate synthase, type I: EQG70_11290, EQG70_15390.

Reaction sequence 7:
Step 1: L-Serine <=> O-Acetyl-L-serine. L-Serine + Acetyl-CoA <=> O-Acetyl-L-serine + CoA (R00586, EC 2.3.1.30). Catalysed by serine O-acetyltransferase: EQG70_01835, EQG70_02190, cysE (EQG70_07820).
Step 2: O-Acetyl-L-serine + Hydrogen sulfide <=> L-Cysteine. O-Acetyl-L-serine + Hydrogen sulfide <=> L-Cysteine + Acetate (R00897, EC 2.5.1.47). Catalysed by cysteine synthase: cysK (EQG70_01660), cysK (EQG70_07825), cysK (EQG70_08630).

Reaction sequence 8 (genes listed for only part of it):
Step 1: L-Glutamate <=> L-Glutamyl-tRNA(Glu). tRNA(Glu) + L-Glutamate + ATP <=> L-Glutamyl-tRNA(Glu) + Diphosphate + AMP (R05578, EC 6.1.1.17). Catalysed by glutamyl-tRNA synthetase: EQG70_05335, EQG70_07385.
Step 2: L-Glutamyl-tRNA(Glu) <=> (S)-4-Amino-5-oxopentanoate. L-Glutamyl-tRNA(Glu) + NADPH + H+ <=> (S)-4-Amino-5-oxopentanoate + tRNA(Glu) + NADP+ (R04109, EC 1.2.1.70). Catalysed by glutamyl-tRNA reductase: EQG70_06530.
Step 3: (S)-4-Amino-5-oxopentanoate <=> 5-Aminolevulinate. 5-Aminolevulinate <=> (S)-4-Amino-5-oxopentanoate (R02272, EC 5.4.3.8). Catalysed by glutamate-1-semialdehyde 2,1-aminomutase: hemL (EQG70_06565).
Step 4: 5-Aminolevulinate <=> Porphobilinogen. 2 5-Aminolevulinate <=> Porphobilinogen + 2 H2O (R00036, EC 4.2.1.24). Catalysed by porphobilinogen synthase: hemB (EQG70_06560).
Step 5: Porphobilinogen <=> Hydroxymethylbilane. 4 Porphobilinogen + H2O <=> Hydroxymethylbilane + 4 Ammonia (R00084, EC 2.5.1.61). Catalysed by hydroxymethylbilane synthase: EQG70_06555.
Step 6: Hydroxymethylbilane <=> Uroporphyrinogen III. Hydroxymethylbilane <=> Uroporphyrinogen III + H2O (R03165, EC 4.2.1.75). Catalysed by uroporphyrinogen-III synthase: EQG70_12370, EQG70_12425.
Step 7: Uroporphyrinogen III <=> Coproporphyrinogen III. Uroporphyrinogen III <=> Coproporphyrinogen III + 4 CO2 (R03197, EC 4.1.1.37). Catalysed by uroporphyrinogen decarboxylase: hemE (EQG70_06535).
Step 8: Coproporphyrinogen III <=> Protoporphyrinogen IX. Reaction R03220 or R06895. No gene is listed for this step.
Step 9: Protoporphyrinogen IX <=> Protoporphyrin. Protoporphyrinogen IX + 3 Oxygen <=> Protoporphyrin + 3 Hydrogen peroxide (R03222, EC 1.3.3.4). Catalysed by protoporphyrinogen/coproporphyrinogen III oxidase: EQG70_02115, hemG (EQG70_06540). Alternatively: Protoporphyrinogen IX + 3 Quinone <=> Protoporphyrin + 3 Hydroquinone (R09489, EC 1.3.5.3). Catalysed by menaquinone-dependent protoporphyrinogen oxidase: EQG70_09935.
Step 10: Protoporphyrin <=> Heme. Protoporphyrin + Fe2+ <=> Heme + 2 H+ (R00310, EC 4.98.1.1). Catalysed by protoporphyrin/coproporphyrin ferrochelatase: EQG70_06550.

Reaction sequence 9 (genes listed for only part of it):
Step 1: GTP <=> 2,5-Diamino-6-(5-phospho-D-ribosylamino)pyrimidin-4(3H)-one. GTP + 4 H2O <=> Formate + 2,5-Diamino-6-(5-phospho-D-ribosylamino)pyrimidin-4(3H)-one + 2 Orthophosphate (R00425, EC 3.5.4.25). Catalysed by GTP cyclohydrolase II: EQG70_10840.
Step 2: 2,5-Diamino-6-(5-phospho-D-ribosylamino)pyrimidin-4(3H)-one <=> 5-Amino-6-(5'-phosphoribosylamino)uracil. 2,5-Diamino-6-(5-phospho-D-ribosylamino)pyrimidin-4(3H)-one + H2O <=> 5-Amino-6-(5'-phosphoribosylamino)uracil + Ammonia (R03459, EC 3.5.4.26). Catalysed by diaminohydroxyphosphoribosylaminopyrimidine deaminase / 5-amino-6-(5-phosphoribosylamino)uracil reductase: ribD (EQG70_10855), EQG70_15625.
Step 3: 5-Amino-6-(5'-phosphoribosylamino)uracil <=> 5-Amino-6-(5'-phospho-D-ribitylamino)uracil. 5-Amino-6-(5'-phospho-D-ribitylamino)uracil + NADP+ <=> 5-Amino-6-(5'-phosphoribosylamino)uracil + NADPH + H+ (R03458, EC 1.1.1.193). Catalysed by diaminohydroxyphosphoribosylaminopyrimidine deaminase / 5-amino-6-(5-phosphoribosylamino)uracil reductase: ribD, EQG70_15625.
Step 4: 5-Amino-6-(5'-phospho-D-ribitylamino)uracil <=> 5-Amino-6-(1-D-ribitylamino)uracil. Reaction R07280. No gene is listed for this step.
Step 5: New starting compound: D-Ribulose 5-phosphate <=> L-3,4-Dihydroxybutan-2-one 4-phosphate. D-Ribulose 5-phosphate <=> L-3,4-Dihydroxybutan-2-one 4-phosphate + Formate (R07281, EC 4.1.99.12). Catalysed by 3,4-dihydroxy 2-butanone 4-phosphate synthase: ribB (EQG70_10845).
Step 6: 5-Amino-6-(1-D-ribitylamino)uracil + L-3,4-Dihydroxybutan-2-one 4-phosphate <=> 6,7-Dimethyl-8-(D-ribityl)lumazine. 5-Amino-6-(1-D-ribitylamino)uracil + L-3,4-Dihydroxybutan-2-one 4-phosphate <=> 6,7-Dimethyl-8-(D-ribityl)lumazine + 2 H2O + Orthophosphate (R04457, EC 2.5.1.78). Catalysed by 6,7-dimethyl-8-ribityllumazine synthase: EQG70_10835.
Step 7: 6,7-Dimethyl-8-(D-ribityl)lumazine <=> Riboflavin. 2 6,7-Dimethyl-8-(D-ribityl)lumazine <=> Riboflavin + 5-Amino-6-(1-D-ribitylamino)uracil (R00066, EC 2.5.1.9). Catalysed by riboflavin synthase: EQG70_10850.
Step 8: Riboflavin <=> FMN. ATP + Riboflavin <=> ADP + FMN (R00549, EC 2.7.1.26). Catalysed by riboflavin kinase / FMN adenylyltransferase: EQG70_11835.
Step 9: FMN <=> FAD. ATP + FMN <=> Diphosphate + FAD (R00161, EC 2.7.7.2). Catalysed by riboflavin kinase / FMN adenylyltransferase: EQG70_11835.

Reaction sequence 10 (genes listed for only part of it):
Step 1: L-Aspartate <=> 4-Phospho-L-aspartate. Reaction R00480 (EQG70_03700), as in step 1 of reaction sequence 4.
Step 2: 4-Phospho-L-aspartate <=> L-Aspartate 4-semialdehyde. Reaction R02291 (asd), as in step 2 of reaction sequence 4.
Step 3: L-Aspartate 4-semialdehyde <=> (2S,4S)-4-Hydroxy-2,3,4,5-tetrahydrodipicolinate. L-Aspartate 4-semialdehyde + Pyruvate <=> (2S,4S)-4-Hydroxy-2,3,4,5-tetrahydrodipicolinate + H2O (R10147, EC 4.3.3.7). Catalysed by 4-hydroxy-tetrahydrodipicolinate synthase: dapA (EQG70_02120), EQG70_09085, EQG70_10405, dapA (EQG70_11800), EQG70_17830.
Step 4: (2S,4S)-4-Hydroxy-2,3,4,5-tetrahydrodipicolinate <=> 2,3,4,5-Tetrahydrodipicolinate. 2,3,4,5-Tetrahydrodipicolinate + NAD+ + H2O <=> (2S,4S)-4-Hydroxy-2,3,4,5-tetrahydrodipicolinate + NADH + H+ (R04198, EC 1.17.1.8). Catalysed by 4-hydroxy-tetrahydrodipicolinate reductase: EQG70_11810. Alternatively: 2,3,4,5-Tetrahydrodipicolinate + NADP+ + H2O <=> (2S,4S)-4-Hydroxy-2,3,4,5-tetrahydrodipicolinate + NADPH + H+ (R04199, EC 1.17.1.8). Catalysed by 4-hydroxy-tetrahydrodipicolinate reductase: EQG70_11810.
Step 5: 2,3,4,5-Tetrahydrodipicolinate <=> LL-2,6-Diaminoheptanedioate. Reaction R07613. No gene is listed for this step.
Step 6: LL-2,6-Diaminoheptanedioate <=> meso-2,6-Diaminoheptanedioate (R02735, EC 5.1.1.7). Catalysed by diaminopimelate epimerase: EQG70_11745.
Step 7: meso-2,6-Diaminoheptanedioate <=> L-Lysine. meso-2,6-Diaminoheptanedioate <=> L-Lysine + CO2 (R00451, EC 4.1.1.20). Catalysed by diaminopimelate decarboxylase: lysA (EQG70_07055).

Reaction sequence 11 (genes listed for only part of it):
Step 1: Chorismate <=> Isochorismate (R01717, EC 5.4.4.2). Catalysed by isochorismate synthase: EQG70_01040; menaquinone-specific isochorismate synthase: EQG70_05390.
Step 2: Isochorismate <=> 2-Succinyl-5-enolpyruvyl-6-hydroxy-3-cyclohexene-1-carboxylate. Isochorismate + 2-Oxoglutarate <=> 2-Succinyl-5-enolpyruvyl-6-hydroxy-3-cyclohexene-1-carboxylate + CO2 (R08165, EC 2.2.1.9). Catalysed by 2-succinyl-5-enolpyruvyl-6-hydroxy-3-cyclohexene-1-carboxylate synthase: menD (EQG70_05365).
Step 3: 2-Succinyl-5-enolpyruvyl-6-hydroxy-3-cyclohexene-1-carboxylate <=> (1R,6R)-6-Hydroxy-2-succinylcyclohexa-2,4-diene-1-carboxylate. Reaction R08166. No gene is listed for this step.
Step 4: (1R,6R)-6-Hydroxy-2-succinylcyclohexa-2,4-diene-1-carboxylate <=> 2-Succinylbenzoate. 2-Succinylbenzoate + H2O <=> (1R,6R)-6-Hydroxy-2-succinylcyclohexa-2,4-diene-1-carboxylate (R04031, EC 4.2.1.113). Catalysed by o-succinylbenzoate synthase: EQG70_05350.
Step 5: 2-Succinylbenzoate <=> 2-Succinylbenzoyl-CoA. ATP + 2-Succinylbenzoate + CoA <=> AMP + Diphosphate + 2-Succinylbenzoyl-CoA (R04030, EC 6.2.1.26). Catalysed by o-succinylbenzoate---CoA ligase: EQG70_05265.
Step 6: 2-Succinylbenzoyl-CoA <=> 1,4-Dihydroxy-2-naphthoyl-CoA. 2-Succinylbenzoyl-CoA <=> 1,4-Dihydroxy-2-naphthoyl-CoA + H2O (R07263, EC 4.1.3.36). Catalysed by naphthoate synthase: EQG70_05270.
Step 7: 1,4-Dihydroxy-2-naphthoyl-CoA <=> 1,4-Dihydroxy-2-naphthoate. Reaction R07262. No gene is listed for this step.
Step 8: 1,4-Dihydroxy-2-naphthoate + all-trans-Polyprenyl diphosphate <=> Demethylmenaquinol. all-trans-Polyprenyl diphosphate + 1,4-Dihydroxy-2-naphthoate <=> Demethylmenaquinol + Diphosphate + CO2 (R10757, EC 2.5.1.74). Catalysed by 1,4-dihydroxy-2-naphthoate polyprenyltransferase: EQG70_05260.
Step 9: Demethylmenaquinol <=> Menaquinol. Demethylmenaquinol + S-Adenosyl-L-methionine <=> Menaquinol + S-Adenosyl-L-homocysteine (R09736, EC 2.1.1.163). Catalysed by demethylmenaquinone methyltransferase / 2-methoxy-6-polyprenyl-1,4-benzoquinol methylase: EQG70_05395.

Reaction sequence 12 (genes listed for only part of it):
Step 1: D-Glyceraldehyde 3-phosphate + Pyruvate <=> 1-Deoxy-D-xylulose 5-phosphate. Pyruvate + D-Glyceraldehyde 3-phosphate <=> 1-Deoxy-D-xylulose 5-phosphate + CO2 (R05636, EC 2.2.1.7). Catalysed by 1-deoxy-D-xylulose-5-phosphate synthase: dxs (EQG70_10955).
Step 2: 1-Deoxy-D-xylulose 5-phosphate <=> 2-C-Methyl-D-erythritol 4-phosphate. 2-C-Methyl-D-erythritol 4-phosphate + NADP+ <=> 1-Deoxy-D-xylulose 5-phosphate + NADPH + H+ (R05688, EC 1.1.1.267). Catalysed by 1-deoxy-D-xylulose-5-phosphate reductoisomerase: EQG70_11930.
Step 3: 2-C-Methyl-D-erythritol 4-phosphate <=> 4-(Cytidine 5'-diphospho)-2-C-methyl-D-erythritol. Reaction R05633. No gene is listed for this step.
Step 4: 4-(Cytidine 5'-diphospho)-2-C-methyl-D-erythritol <=> 2-Phospho-4-(cytidine 5'-diphospho)-2-C-methyl-D-erythritol. 4-(Cytidine 5'-diphospho)-2-C-methyl-D-erythritol + ATP <=> 2-Phospho-4-(cytidine 5'-diphospho)-2-C-methyl-D-erythritol + ADP (R05634, EC 2.7.1.148). Catalysed by 4-diphosphocytidyl-2-C-methyl-D-erythritol kinase: EQG70_12890.
Step 5: 2-Phospho-4-(cytidine 5'-diphospho)-2-C-methyl-D-erythritol <=> 2-C-Methyl-D-erythritol 2,4-cyclodiphosphate. Reaction R05637. No gene is listed for this step.
Step 6: 2-C-Methyl-D-erythritol 2,4-cyclodiphosphate <=> 1-Hydroxy-2-methyl-2-butenyl 4-diphosphate. 2-C-Methyl-D-erythritol 2,4-cyclodiphosphate + 2 Reduced ferredoxin <=> 1-Hydroxy-2-methyl-2-butenyl 4-diphosphate + H2O + 2 Oxidized ferredoxin (R08689, EC 1.17.7.1). Catalysed by (E)-4-hydroxy-3-methylbut-2-enyl-diphosphate synthase: EQG70_11905. Alternatively: 1-Hydroxy-2-methyl-2-butenyl 4-diphosphate + H2O + Oxidized flavodoxin <=> 2-C-Methyl-D-erythritol 2,4-cyclodiphosphate + Reduced flavodoxin (R10859, EC 1.17.7.3). Catalysed by (E)-4-hydroxy-3-methylbut-2-enyl-diphosphate synthase: EQG70_11905.
Step 7: 1-Hydroxy-2-methyl-2-butenyl 4-diphosphate <=> Isopentenyl diphosphate. 1-Hydroxy-2-methyl-2-butenyl 4-diphosphate + 2 Reduced ferredoxin + 2 H+ <=> Isopentenyl diphosphate + 2 Oxidized ferredoxin + H2O (R05884, EC 1.17.7.4). Catalysed by 4-hydroxy-3-methylbut-2-en-1-yl diphosphate reductase: EQG70_06275.
Step 8: Isopentenyl diphosphate <=> Dimethylallyl diphosphate (R01123, EC 5.3.3.2). Catalysed by isopentenyl-diphosphate Delta-isomerase: EQG70_03825.

Reaction sequence 13 (genes listed for only part of it):
Step 1: D-Ribulose 1,5-bisphosphate <=> 2-Phosphoglycolate + 3-Phospho-D-glycerate. Reaction R03140. No gene is listed for this step.
Step 2: 2-Phosphoglycolate <=> Glycolate. 2-Phosphoglycolate + H2O <=> Glycolate + Orthophosphate (R01334, EC 3.1.3.18). Catalysed by phosphoglycolate phosphatase: EQG70_10495, EQG70_14025.
Step 3: Glycolate + Oxygen <=> Glyoxylate + Hydrogen peroxide. Reaction R00475. No gene is listed for this step.
Step 4: Hydrogen peroxide <=> Oxygen. 2 Hydrogen peroxide <=> Oxygen + 2 H2O (R00009, EC 1.11.1.6). Catalysed by catalase: EQG70_11585, EQG70_14910.
Step 5: From the product of step 3: Glyoxylate + L-Glutamate <=> 2-Oxoglutarate + Glycine. Glycine + 2-Oxoglutarate <=> Glyoxylate + L-Glutamate (R00372, EC 2.6.1.44, 2.6.1.-). Catalysed by alanine-glyoxylate transaminase / serine-glyoxylate transaminase / serine-pyruvate transaminase: EQG70_03855; 2-aminoadipate transaminase: EQG70_03250, EQG70_15460.
* Alternative to step 5: Glyoxylate => Glycine. L-Alanine + Glyoxylate <=> Pyruvate + Glycine (R00369, EC 2.6.1.44, 2.6.1.-). Catalysed by alanine-glyoxylate transaminase / serine-glyoxylate transaminase / serine-pyruvate transaminase: EQG70_03855; 2-aminoadipate transaminase: EQG70_03250, EQG70_15460.
Step 6: Glycine <=> L-Serine. 5,10-Methylenetetrahydrofolate + Glycine + H2O <=> Tetrahydrofolate + L-Serine (R00945, EC 2.1.2.1). Catalysed by glycine hydroxymethyltransferase: EQG70_13340, EQG70_16530.
Step 7: L-Serine + Glyoxylate <=> Hydroxypyruvate + Glycine (R00588, EC 2.6.1.45). Catalysed by alanine-glyoxylate transaminase / serine-glyoxylate transaminase / serine-pyruvate transaminase: EQG70_03855.
Step 8: Hydroxypyruvate <=> D-Glycerate. D-Glycerate + NAD+ <=> Hydroxypyruvate + NADH + H+ (R01388, EC 1.1.1.26). Catalysed by glyoxylate reductase: EQG70_17285.
Step 9: D-Glycerate <=> 3-Phospho-D-glycerate. Reaction R01514. No gene is listed for this step.
Step 10: From the product of step 7: Glycine <=> Ammonia. Glycine + Tetrahydrofolate + NAD+ <=> 5,10-Methylenetetrahydrofolate + Ammonia + CO2 + NADH + H+ (R01221, EC 1.4.1.27). Catalysed by glycine cleavage system P protein (glycine dehydrogenase): gcvP (EQG70_00260), gcvP (EQG70_05710); dihydrolipoyl dehydrogenase: lpdA (EQG70_11090); glycine cleavage system T protein (aminomethyltransferase): gcvT (EQG70_00255); glycine cleavage system H protein: gcvH (EQG70_00250), gcvH (EQG70_11370).

Reaction sequence 14 (genes listed for only part of it):
Step 1: Phosphoenolpyruvate + D-Erythrose 4-phosphate <=> 2-Dehydro-3-deoxy-D-arabino-heptonate 7-phosphate. Phosphoenolpyruvate + D-Erythrose 4-phosphate + H2O <=> 2-Dehydro-3-deoxy-D-arabino-heptonate 7-phosphate + Orthophosphate (R01826, EC 2.5.1.54). Catalysed by 3-deoxy-7-phosphoheptulonate synthase: EQG70_11310.
Step 2: 2-Dehydro-3-deoxy-D-arabino-heptonate 7-phosphate <=> 3-Dehydroquinate. 2-Dehydro-3-deoxy-D-arabino-heptonate 7-phosphate <=> 3-Dehydroquinate + Orthophosphate (R03083, EC 4.2.3.4). Catalysed by 3-dehydroquinate synthase: EQG70_09380.
Step 3: 3-Dehydroquinate <=> 3-Dehydroshikimate. 3-Dehydroquinate <=> 3-Dehydroshikimate + H2O (R03084, EC 4.2.1.10). Catalysed by 3-dehydroquinate dehydratase II: aroQ (EQG70_05040).
Step 4: 3-Dehydroshikimate <=> Shikimate. Reaction R02413. No gene is listed for this step.
Step 5: Shikimate <=> Shikimate 3-phosphate. ATP + Shikimate <=> ADP + Shikimate 3-phosphate (R02412, EC 2.7.1.71). Catalysed by shikimate kinase: EQG70_09375.
Step 6: Shikimate 3-phosphate <=> 5-O-(1-Carboxyvinyl)-3-phosphoshikimate. Phosphoenolpyruvate + Shikimate 3-phosphate <=> Orthophosphate + 5-O-(1-Carboxyvinyl)-3-phosphoshikimate (R03460, EC 2.5.1.19). Catalysed by 3-phosphoshikimate 1-carboxyvinyltransferase: aroA (EQG70_06950).
Step 7: 5-O-(1-Carboxyvinyl)-3-phosphoshikimate <=> Chorismate. 5-O-(1-Carboxyvinyl)-3-phosphoshikimate <=> Chorismate + Orthophosphate (R01714, EC 4.2.3.5). Catalysed by chorismate synthase: EQG70_09370.

Reaction sequence 15 (genes listed for only part of it):
Step 1: D-Glucose 1-phosphate <=> ADP-glucose. ATP + D-Glucose 1-phosphate <=> Diphosphate + ADP-glucose (R00948, EC 2.7.7.27). Catalysed by glucose-1-phosphate adenylyltransferase: EQG70_06910, glgC (EQG70_10025).
Step 2: ADP-glucose <=> Amylose. Reaction R02421. No gene is listed for this step.
Step 3: Amylose <=> Starch (R02110, EC 2.4.1.18). Catalysed by 1,4-alpha-glucan branching enzyme: glgB (EQG70_13930).
Step 4: Starch <=> Maltodextrin. Starch + n H2O <=> (n+1) Maltodextrin (R11261, EC 3.2.1.68). Catalysed by isoamylase: glgX (EQG70_06015).
Step 5: Maltodextrin <=> 1-alpha-D-[(1->4)-alpha-D-Glucosyl](n-1)-alpha-D-glucopyranoside (R01824, EC 5.4.99.15). Catalysed by (1->4)-alpha-D-glucan 1-alpha-D-glucosylmutase: treY (EQG70_06020).
Step 6: 1-alpha-D-[(1->4)-alpha-D-Glucosyl](n-1)-alpha-D-glucopyranoside <=> alpha,alpha-Trehalose. 1-alpha-D-[(1->4)-alpha-D-Glucosyl](n-1)-alpha-D-glucopyranoside + H2O <=> alpha,alpha-Trehalose + Maltodextrin (R11256, EC 3.2.1.141). Catalysed by maltooligosyltrehalose trehalohydrolase: treZ (EQG70_06025).

Reaction sequence 16 (genes listed for only part of it):
Step 1: Ammonia <=> L-Glutamine. ATP + L-Glutamate + Ammonia <=> ADP + Orthophosphate + L-Glutamine (R00253, EC 6.3.1.2). Catalysed by glutamine synthetase: EQG70_02750, glnA (EQG70_11130), glnA (EQG70_11140).
Step 2: L-Glutamine <=> Carbamoyl phosphate. 2 ATP + L-Glutamine + HCO3- + H2O <=> 2 ADP + Orthophosphate + L-Glutamate + Carbamoyl phosphate (R00575, EC 6.3.5.5). Catalysed by carbamoyl-phosphate synthase large subunit: EQG70_09425; carbamoyl-phosphate synthase small subunit: EQG70_09420.
Step 3: Carbamoyl phosphate <=> L-Citrulline. Carbamoyl phosphate + L-Ornithine <=> Orthophosphate + L-Citrulline (R01398, EC 2.1.3.3). Catalysed by ornithine carbamoyltransferase: argF (EQG70_11605).
Step 4: L-Citrulline <=> N-(L-Arginino)succinate. ATP + L-Citrulline + L-Aspartate <=> AMP + Diphosphate + N-(L-Arginino)succinate (R01954, EC 6.3.4.5). Catalysed by argininosuccinate synthase: EQG70_11580.
Step 5: N-(L-Arginino)succinate <=> L-Arginine. N-(L-Arginino)succinate <=> Fumarate + L-Arginine (R01086, EC 4.3.2.1). Catalysed by argininosuccinate lyase: argH (EQG70_11575).
Step 6: L-Arginine <=> CO2 + Ammonia. Reaction R13308. No gene is listed for this step.

Reaction sequence 17 (genes listed for only part of it):
Step 1: L-Valine <=> 3-Methyl-2-oxobutanoic acid. Reaction R01214 (EQG70_07375), as in step 5 of reaction sequence 1.
Step 2: 3-Methyl-2-oxobutanoic acid <=> 2-Dehydropantoate. 5,10-Methylenetetrahydrofolate + 3-Methyl-2-oxobutanoic acid + H2O <=> Tetrahydrofolate + 2-Dehydropantoate (R01226, EC 2.1.2.11). Catalysed by 3-methyl-2-oxobutanoate hydroxymethyltransferase: panB (EQG70_11145).
Step 3: 2-Dehydropantoate <=> (R)-Pantoate. Reaction R02472. No gene is listed for this step.
Step 4: New starting compound: L-Aspartate <=> beta-Alanine. L-Aspartate <=> beta-Alanine + CO2 (R00489, EC 4.1.1.11). Catalysed by aspartate 1-decarboxylase: EQG70_04505.
Step 5: (R)-Pantoate + beta-Alanine <=> Pantothenate. ATP + (R)-Pantoate + beta-Alanine <=> AMP + Diphosphate + Pantothenate (R02473, EC 6.3.2.1). Catalysed by pantoate--beta-alanine ligase: EQG70_14310.

Reaction sequence 18:
Step 1: Chorismate <=> Prephenate (R01715, EC 5.4.99.5). Catalysed by chorismate mutase: EQG70_06660.
Step 2: Prephenate <=> Phenylpyruvate. Prephenate <=> Phenylpyruvate + H2O + CO2 (R01373, EC 4.2.1.51). Catalysed by prephenate dehydratase: pheA (EQG70_14450).
Step 3: Phenylpyruvate <=> L-Phenylalanine. L-Phenylalanine + 2-Oxoglutarate <=> Phenylpyruvate + L-Glutamate (R00694, EC 2.6.1.1, 2.6.1.9). Catalysed by aspartate aminotransferase: EQG70_05665; histidinol-phosphate aminotransferase: EQG70_04265, EQG70_11715.

Further reactions:
* OPC8-CoA <=> trans-2-Enoyl-OPC8-CoA. OPC8-CoA + FAD <=> trans-2-Enoyl-OPC8-CoA + FADH2 (R07888, EC 1.3.3.6). Catalysed by acyl-CoA oxidase: EQG70_12195.
* OPC6-CoA <=> trans-2-Enoyl-OPC6-CoA. OPC6-CoA + FAD <=> trans-2-Enoyl-OPC6-CoA + FADH2 (R07892, EC 1.3.3.6). Catalysed by acyl-CoA oxidase: EQG70_12195.
* OPC4-CoA <=> trans-2-Enoyl-OPC4-CoA. OPC4-CoA + FAD <=> trans-2-Enoyl-OPC4-CoA + FADH2 (R07896, EC 1.3.3.6). Catalysed by acyl-CoA oxidase: EQG70_12195.
* Acetyl-CoA <=> Acetoacetyl-CoA. 2 Acetyl-CoA <=> CoA + Acetoacetyl-CoA (R00238, EC 2.3.1.9). Catalysed by acetyl-CoA C-acetyltransferase: EQG70_02135, EQG70_03495, EQG70_04855, EQG70_12185.
* 2-Methoxy-6-all-trans-polyprenyl-1,4-benzoquinol <=> 5-Methoxy-2-methyl-3-(all-trans-polyprenyl)benzene-1,4-diol. S-Adenosyl-L-methionine + 2-Methoxy-6-all-trans-polyprenyl-1,4-benzoquinol <=> S-Adenosyl-L-homocysteine + 5-Methoxy-2-methyl-3-(all-trans-polyprenyl)benzene-1,4-diol (R09737, EC 2.1.1.201). Catalysed by demethylmenaquinone methyltransferase / 2-methoxy-6-polyprenyl-1,4-benzoquinol methylase: EQG70_05395.
* 3,4-Dihydroxy-L-phenylalanine <=> 4,5-seco-Dopa. 3,4-Dihydroxy-L-phenylalanine + Oxygen <=> 4,5-seco-Dopa (R08836, EC 1.13.11.-). Catalysed by 4,5-DOPA dioxygenase extradiol: ygiD (EQG70_15450).
* D-Fructose 6-phosphate <=> D-Mannose 6-phosphate. D-Mannose 6-phosphate <=> D-Fructose 6-phosphate (R00772, EC 5.3.1.8). Catalysed by mannose-6-phosphate isomerase: manA (EQG70_03965).
* D-Mannose 6-phosphate <=> D-Mannose 1-phosphate (R01818, EC 5.4.2.8). Catalysed by phosphomannomutase: EQG70_03960, EQG70_12340.
* D-Mannose 1-phosphate <=> GDP-mannose. GTP + D-Mannose 1-phosphate <=> Diphosphate + GDP-mannose (R00885, EC 2.7.7.13). Catalysed by mannose-1-phosphate guanylyltransferase: EQG70_13285.
* Uroporphyrinogen III <=> Precorrin 2. 2 S-Adenosyl-L-methionine + Uroporphyrinogen III <=> 2 S-Adenosyl-L-homocysteine + Precorrin 2 (R03194, EC 2.1.1.107). Catalysed by uroporphyrin-III C-methyltransferase: cobA (EQG70_12420).
* Anthraniloyl-CoA <=> 2-Methylquinolin-4-ol. Anthraniloyl-CoA + 2 Malonyl-CoA <=> 2-Methylquinolin-4-ol + 3 CO2 + 3 CoA (R12049, EC 2.3.1.-). Catalysed by acyl carrier protein: EQG70_07765.
* Indoleglycerol phosphate <=> Indole. Indoleglycerol phosphate <=> Indole + D-Glyceraldehyde 3-phosphate (R02340, EC 4.2.1.20). Catalysed by tryptophan synthase alpha chain: EQG70_10765; tryptophan synthase beta chain: trpB (EQG70_10770).
* L-Methionine <=> S-Adenosyl-L-methionine. Orthophosphate + Diphosphate + S-Adenosyl-L-methionine <=> ATP + L-Methionine + H2O (R00177, EC 2.5.1.6). Catalysed by S-adenosylmethionine synthetase: EQG70_09455.
* O-Phospho-L-serine <=> N-[(2S)-2-Amino-2-carboxyethyl]-L-glutamate. O-Phospho-L-serine + L-Glutamate <=> N-[(2S)-2-Amino-2-carboxyethyl]-L-glutamate + Orthophosphate (R11705, EC 2.5.1.140). Catalysed by N-(2-amino-2-carboxyethyl)-L-glutamate synthase: sbnA (EQG70_12300).
* Chorismate <=> Anthranilate. Chorismate + Ammonia <=> Anthranilate + Pyruvate + H2O (R00985, EC 4.1.3.27). Catalysed by anthranilate synthase component I: EQG70_10785.
* Chorismate <=> Anthranilate. Chorismate + L-Glutamine <=> Anthranilate + Pyruvate + L-Glutamate (R00986, EC 4.1.3.27). Catalysed by anthranilate synthase component I: EQG70_10785.
* Anthranilate <=> N-(5-Phospho-D-ribosyl)anthranilate. N-(5-Phospho-D-ribosyl)anthranilate + Diphosphate <=> Anthranilate + 5-Phospho-alpha-D-ribose 1-diphosphate (R01073, EC 2.4.2.18). Catalysed by anthranilate phosphoribosyltransferase: trpD (EQG70_09690).
* N-(5-Phospho-D-ribosyl)anthranilate <=> 1-(2-Carboxyphenylamino)-1-deoxy-D-ribulose 5-phosphate (R03509, EC 5.3.1.24). Catalysed by phosphoribosyl isomerase A: priA.
* Indoleglycerol phosphate <=> L-Tryptophan. L-Serine + Indoleglycerol phosphate <=> L-Tryptophan + D-Glyceraldehyde 3-phosphate + H2O (R02722, EC 4.2.1.20). Catalysed by tryptophan synthase alpha chain: EQG70_10765; tryptophan synthase beta chain: trpB.
* dTDP-glucose <=> dTDP-4-oxo-6-deoxy-D-glucose. dTDP-glucose <=> dTDP-4-oxo-6-deoxy-D-glucose + H2O (R06513, EC 4.2.1.46). Catalysed by dTDP-glucose 4,6-dehydratase: EQG70_10055.
* L-Arogenate <=> L-Phenylalanine. L-Arogenate <=> L-Phenylalanine + H2O + CO2 (R00691, EC 4.2.1.51). Catalysed by prephenate dehydratase: pheA.
* 3-Dehydroshikimate <=> 3,4-Dihydroxybenzoate. 3-Dehydroshikimate <=> 3,4-Dihydroxybenzoate + H2O (R01627, EC 4.2.1.118). Catalysed by 3-dehydroshikimate dehydratase: EQG70_14945.
* Cadaverine => N-Hydroxycadaverine. Cadaverine + FADH2 + Oxygen <=> N-Hydroxycadaverine + FAD + H2O (R13598, EC 1.14.13.-). Catalysed by putrescine/cadaverine/1,3-diaminopropane N-hydroxylase: EQG70_16045.
* trans,trans-Farnesyl diphosphate <=> di-trans,poly-cis-Undecaprenyl diphosphate. trans,trans-Farnesyl diphosphate + 8 Isopentenyl diphosphate <=> di-trans,poly-cis-Undecaprenyl diphosphate + 8 Diphosphate (R06447, EC 2.5.1.31). Catalysed by undecaprenyl diphosphate synthase: EQG70_09600.
* Acyl-carrier protein + Malonyl-CoA <=> Malonyl-[acyl-carrier protein]. Malonyl-CoA + Acyl-carrier protein <=> CoA + Malonyl-[acyl-carrier protein] (R01626, EC 2.3.1.39). Catalysed by [acyl-carrier-protein] S-malonyltransferase: EQG70_07775.
* Acetyl-CoA <=> Malonyl-CoA. ATP + Acetyl-CoA + HCO3- <=> ADP + Orthophosphate + Malonyl-CoA (R00742, EC 6.4.1.2). Catalysed by acetyl-CoA carboxylase, biotin carboxylase subunit: EQG70_16915; acetyl-CoA carboxylase biotin carboxyl carrier protein: EQG70_16910; acetyl-CoA/propionyl-CoA/long-chain acyl-CoA carboxylase, biotin carboxylase, biotin carboxyl carrier protein: EQG70_12285, EQG70_16355.
* Acetaldehyde <=> Acetate. Acetaldehyde + NAD+ + H2O <=> Acetate + NADH + H+ (R00710, EC 1.2.1.3). Catalysed by aldehyde dehydrogenase (NAD+): EQG70_08090.
* Acetate <=> Acetyl-CoA. ATP + Acetate + CoA <=> AMP + Diphosphate + Acetyl-CoA (R00235, EC 6.2.1.1). Catalysed by acetyl-CoA synthetase: EQG70_03585, acs (EQG70_05045), EQG70_14160.
* cis-beta-D-Glucosyl-2-hydroxycinnamate <=> cis-2-Hydroxycinnamate. cis-beta-D-Glucosyl-2-hydroxycinnamate + H2O <=> cis-2-Hydroxycinnamate + D-Glucose (R04998, EC 3.2.1.21). Catalysed by beta-glucosidase: EQG70_02455; beta-glucosidase: EQG70_14665.
* Acetaldehyde <=> Acetate. Acetaldehyde + NADP+ + H2O <=> Acetate + NADPH + H+ (R00711, EC 1.2.1.-). Catalysed by aldehyde dehydrogenase: EQG70_12270.
* Malonyl-CoA <=> Dodecanoyl-[acyl-carrier protein]. Malonyl-CoA + Acetyl-CoA <=> Dodecanoyl-[acyl-carrier protein] (R11671). Catalysed by 3-oxoacyl-[acyl-carrier protein] reductase: EQG70_10275, EQG70_10280, EQG70_12180, EQG70_16940, EQG70_16945; [acyl-carrier-protein] S-malonyltransferase: EQG70_07775.
* L-Aspartate <=> Oxaloacetate. L-Aspartate + 2-Oxoglutarate <=> Oxaloacetate + L-Glutamate (R00355, EC 2.6.1.1). Catalysed by aspartate aminotransferase: EQG70_05665.
* Phosphoenolpyruvate + Glycerone <=> Pyruvate + Glycerone phosphate (R01012, EC 2.7.1.121). Catalysed by phosphoenolpyruvate---glycerone phosphotransferase subunit DhaK: dhaK (EQG70_05285).
* Pyruvate <=> Phosphoenolpyruvate. ATP + Pyruvate + H2O <=> AMP + Phosphoenolpyruvate + Orthophosphate (R00199, EC 2.7.9.2). Catalysed by pyruvate, water dikinase: EQG70_14560.
* Pyruvate <=> Phosphoenolpyruvate. ATP + Pyruvate <=> ADP + Phosphoenolpyruvate (R00200, EC 2.7.1.40). Catalysed by pyruvate kinase: EQG70_04210, pyk (EQG70_10745).

This pathway is Biosynthesis of secondary metabolites - Kocuria rosea.
KEGG pathway krs01110
Class: Pathway map
